One subsystem of KBase model GCF_000215975.1, a genome-scale metabolic model of Thermodesulfobacterium geofontis OPF15: 13 reactions and 9 genes.
The model file names no subsystems; reactions are grouped by the subsystem or pathway that their identifiers have in BiGG, VMH, KEGG or MetaCyc, so a group may be only a fragment of its pathway.

1. ATP:L-aspartate 4-phosphotransferase, EC 2.7.2.4
   ATP + L-Aspartate ⇌ ADP + 4-Phospho-L-aspartate  (cytosol)
   Genes: TOPB45_RS03760

2. L-Aspartate-4-semialdehyde:NADP+ oxidoreductase (phosphorylating), EC 1.2.1.11
   NADPH + H+ + 4-Phospho-L-aspartate → NADP + Phosphate + L-Aspartate4-semialdehyde  (cytosol)
   Genes: TOPB45_RS05950

3. L-Homoserine:NAD+ oxidoreductase, EC 1.1.1.3
   NAD + L-Homoserine ⇌ NADH + H+ + L-Aspartate4-semialdehyde  (cytosol)
   Genes: TOPB45_RS05085

4. L-Homoserine:NADP+ oxidoreductase, EC 1.1.1.3
   NADP + L-Homoserine ⇌ NADPH + H+ + L-Aspartate4-semialdehyde  (cytosol)
   Genes: TOPB45_RS05085

5. 3-Phospho-D-glycerate:NAD+ 2-oxidoreductase, EC 1.1.1.95
   NAD + 3-Phosphoglycerate ⇌ NADH + H+ + 3-Phosphonooxypyruvate  (cytosol)
   Genes: TOPB45_RS00120

6. ATP:L-homoserine O-phosphotransferase, EC 2.7.1.39
   ATP + L-Homoserine → ADP + H+ + O-Phospho-L-homoserine  (cytosol)

7. O-phospho-L-homoserine phosphate-lyase (adding water;L-threonine-forming), EC 4.2.3.1, 4.2.99.2
   H2O + O-Phospho-L-homoserine → Phosphate + L-Threonine  (cytosol)
   Genes: TOPB45_RS08000

8. L-threonine ammonia-lyase (2-oxobutanoate-forming), EC 4.3.1.19
   L-Threonine → NH3 + 2-Oxobutyrate  (cytosol)

9. L-serine ammonia-lyase, EC 4.2.1.13, 4.3.1.17, 4.3.1.19
   NH3 + Pyruvate → L-Serine  (cytosol)

10. 5,10-Methylenetetrahydrofolate:glycine hydroxymethyltransferase, EC 2.1.2.1
   H2O + Glycine + 5-10-Methylenetetrahydrofolate ⇌ L-Serine + Tetrahydrofolate  (cytosol)
   Genes: TOPB45_RS03855

11. L-serine hydro-lyase [adding 1-C-(indol-3-yl)glycerol 3-phosphate; L-tryptophan and glyceraldehyde-3-phosphate-forming], EC 4.2.1.20
   L-Serine + Indoleglycerol phosphate → H2O + L-Tryptophan + Glyceraldehyde3-phosphate  (cytosol)
   Genes: TOPB45_RS02345 and TOPB45_RS02340

12. S-aminomethyldihydrolipoylprotein:(6S)-tetrahydrofolate aminomethyltransferase (ammonia-forming), EC 2.1.2.10
   Tetrahydrofolate + S-Aminomethyldihydrolipoylprotein → NH3 + 5-10-Methylenetetrahydrofolate + Dihydrolipolprotein  (cytosol)
   Genes: TOPB45_RS03515

13. dihydrolipoylprotein:NAD+ oxidoreductase, EC 1.8.1.4
   NAD + Dihydrolipolprotein ⇌ NADH + H+ + Lipoylprotein  (cytosol)
   Genes: TOPB45_RS03515 or TOPB45_RS03515

Subsystem: Glycine, serine and threonine metabolism